One subsystem of 525284.18 (emmamglass/PATHGENN), a genome-scale metabolic model of Gardnerella vaginalis ATCC 14019: 3 reactions and 4 genes.
The model file names no subsystems; reactions are grouped by the subsystem or pathway that their identifiers have in BiGG, VMH, KEGG or MetaCyc, so a group may be only a fragment of its pathway.
Identifiers like gvg:HMPREF0421_20490 are KEGG genes, often of other species, which seem to stand in for this genome's matching genes.

1. Glutamate Racemase, EC 5.1.1.3
   L-Glutamate <=> D-Glutamate  (cytosol)
   Genes: gvg:HMPREF0421_20490

2. UDP-N-acetylmuramoyl-L-alanine:D-glutamate ligase(ADP-forming), EC 6.3.2.9
   UDP-N-acetylmuramoyl-L-alanine + ATP + D-Glutamate => UDP-N-acetylmuramoyl-L-alanyl-D-glutamate + ADP + Phosphate + H+  (cytosol)
   Genes: teh:GKE56_06805 or gvg:HMPREF0421_20472

3. UDP-N-acetylmuramate:L-alanine ligase (ADP-forming), EC 6.3.2.8
   UDP-MurNAc + ATP + L-Alanine => ADP + Phosphate + H+ + UDP-N-acetylmuramoyl-L-alanine  (cytosol)
   Genes: gvg:HMPREF0421_20475

Subsystem: D-Glutamine and D-glutamate metabolism